Renz2020 - GEM of Human alveolar macrophage with SARS-CoV-2 (MSBIDynamics/HMPV-Host-VBOF): Fatty Acid Metabolism
Organism: an organism or community that the file does not name
22 reactions.
The model file names no subsystems; reactions are grouped by the subsystem or pathway that their identifiers have in BiGG, VMH, KEGG or MetaCyc, so a group may be only a fragment of its pathway.

- 3-Oxodecanoyl-CoA + CoA => Acetyl-CoA + Octanoyl-CoA (n-C8:0CoA) in the peroxisome. Acetyl CoA C acetyltransferase  octanoyl CoA   peroxisomal (EC 2.3.1.16, 2.3.1.9), no gene assigned. Rhea 31089, 31088; KEGG R03778; MetaNetX MNXR95198.
- Acetyl-CoA + L-Carnitine <=> O Acetylcarnitine + CoA in the peroxisome. Carnitine O acetyltransferase  reverse direction  peroxisomal (EC 2.3.1.7), no gene assigned. Rhea 21139, 21136; KEGG R02396; MetaNetX MNXR96926.
- 3-Oxododecanoyl-CoA + CoA => Acetyl-CoA + Decanoyl-CoA (n-C10:0CoA) in the peroxisome. Acetyl CoA C acyltransferase  decanoyl CoA   peroxisomal (EC 2.3.1.9), no gene assigned. MetaNetX MNXR95199.
- 3-Oxotetradecanoyl-CoA + CoA => Acetyl-CoA + Dodecanoyl-CoA (n-C12:0CoA) in the peroxisome. Acetyl CoA C acetyltransferase  dodecanoyl   peroxisomal (EC 2.3.1.16, 2.3.1.9), no gene assigned. Rhea 31094, 31093; KEGG R03858; MetaNetX MNXR95201.
- 3-Oxohexadecanoyl-CoA + CoA => Acetyl-CoA + Tetradecanoyl-CoA (n-C14:0CoA) in the peroxisome. Acetyl CoA acyltransferase  tetradecanoyl CoA   peroxisomal (EC 2.3.1.16, 2.3.1.9, 2.3.1.155), no gene assigned. Rhea 18162, 18163; KEGG R03991; MetaNetX MNXR95203.
- 3-Oxooctadecanoyl-CoA + CoA => Acetyl-CoA + Palmitoyl-CoA (n-C16:0CoA) in the peroxisome. Acetyl CoA acyltransferase  hexadecanoyl CoA   peroxisomal, no gene assigned. Rhea 35279, 35280; MetaNetX MNXR95204.
- O2 + Palmitoyl-CoA (n-C16:0CoA) => Hydrogen peroxide + Trans-Hexadec-2-enoyl-CoA in the peroxisome. Acyl CoA oxidase  hexadecanoyl CoA   peroxisomal, no gene assigned. Rhea 40170, 40167; MetaNetX MNXR95367.
- H2O + Palmitoyl-CoA (n-C16:0CoA) => CoA + H+ + Hexadecanoate (n-C16:0) in the peroxisome. Peroxisomal acyl CoA thioesterase (EC 3.1.2.2, 3.1.2.22), no gene assigned. Rhea 16648, 16647; KEGG R01274; MetaNetX MNXR99131.
- 3 Oxohexacosyl CoA + CoA => Acetyl-CoA + Tetracosanoyl CoA n C240CoA in the peroxisome. Acetyl CoA acyltransferase  tetracosanoyl CoA   peroxisomal, no gene assigned. MetaNetX MNXR95205.
- H2O + NAD+ + Pristanal c => 2 H+ + NADH + Pristanic acid in the cytoplasm. Aldehyde dehydrogenase (pristanal, NAD), no gene assigned. MetaNetX MNXR95747.
- L-Carnitine + 4,8 dimethylnonanoyl-CoA <=> CoA + 4,8 dimethylnonanoyl carnitine in the peroxisome. Carnitine dimethyl nonanoyl transferase, revsible, peroxisomal, no gene assigned. MetaNetX MNXR96377.
- Acetyl-CoA + L-Carnitine <=> O Acetylcarnitine + CoA in the endoplasmic_reticulum. Carnitine O-acetyltransferase, endolasmic reticulum (EC 2.3.1.7), no gene assigned. Rhea 21139, 21136; KEGG R02396; MetaNetX MNXR96926.
- O Acetylcarnitine + CoA <=> Acetyl-CoA + L-Carnitine in the mitochondrion. Carnitine O aceyltransferase  mitochondrial (EC 2.3.1.7), no gene assigned. Rhea 21139, 21136; KEGG R02396; MetaNetX MNXR96926.
- Diacylglycerol (homo sapiens) + H2O => Rtotal c + H+ + Monoacylglycerol 2 (homo sapiens) in the extracellular. Lipase, extracellular, no gene assigned. MetaNetX MNXR138550.
- H2O + Monoacylglycerol 2 (homo sapiens) => R total 2 position + Glycerol + H+ in the extracellular. Lipase, extracellular, no gene assigned. MetaNetX MNXR138552.
- H+ + Malonyl CoA C24H33N7O19P3S => Acetyl-CoA + CO2 in the cytoplasm. Malonyl-CoA Decarboxylase cytoplasmic (EC 4.1.1.9), no gene assigned. Rhea 18784, 18782; KEGG R00233; MetaNetX MNXR101412.
- H+ + Malonyl CoA => Acetyl-CoA + CO2 in the mitochondrion. Malonyl-CoA Decarboxylase, mitochondrial (EC 4.1.1.9), no gene assigned. Rhea 18784, 18782; KEGG R00233; MetaNetX MNXR101412.
- H+ + Malonyl CoA => Acetyl-CoA + CO2 in the peroxisome. Malonyl-CoA Decarboxylase peroxisomal (EC 4.1.1.9), no gene assigned. Rhea 18784, 18782; KEGG R00233; MetaNetX MNXR101412.
- Acyl carrier protein + Malonyl CoA <=> CoA + Malonyl-[acyl-carrier protein] in the mitochondrion. Malonyl CoA ACP transacylase  mitochondrial (EC 2.3.1.86, 2.3.1.-, 2.3.1.85, 2.3.1.0, 2.3.1.39), no gene assigned. KEGG R01626; MetaNetX MNXR101421.
- H2O + Pristanoyl-CoA; 2,6,10,14-tetramethylpentadecanoyl-CoA => CoA + H+ + Pristanic acid in the peroxisome. Peroxisomal acyl-CoA thioesterase, no gene assigned. MetaNetX MNXR103327.
- H2O + Phytanoyl-CoA(4-) => CoA + H+ + Phytanic acid in the peroxisome. Peroxisomal acyl-CoA thioesterase, no gene assigned. MetaNetX MNXR103328.
- Adrenyl coenzyme A + H2O => Adrenic acid + CoA + H+ in the peroxisome. Peroxisomal acyl-CoA thioesterase (EC 3.1.2.-), no gene assigned. MetaNetX MNXR103329.